Cardiolipin Biosynthesis CL(18:3(6Z,9Z,12Z)/18:3(6Z,9Z,12Z)/18:3(9Z,12Z,15Z)/18:3(9Z,12Z,15Z)) (SMP0085425, PW086443)

Organism: Caenorhabditis elegans
Category: Metabolic

Summary
Cardiolipin (CL) is an important component of the inner mitochondrial membrane where it constitutes about 20% of the total lipid composition. It is essential for the optimal function of numerous enzymes that are involved in mitochondrial energy metabolism (Wikipedia). Cardiolipin biosynthesis occurs mainly in the mitochondria, but there also exists an alternative synthesis route for CDP-diacylglycerol that takes place in the endoplasmic reticulum. This second route may supplement this pathway. All membrane-localized enzymes are coloured dark green in the image. First, dihydroxyacetone phosphate (or glycerone phosphate) from glycolysis is used by the cytosolic enzyme glycerol-3-phosphate dehydrogenase [NAD(+)] to synthesize sn-glycerol 3-phosphate. Second, the mitochondrial outer membrane enzyme glycerol-3-phosphate acyltransferase esterifies an acyl-group to the sn-1 position of sn-glycerol 3-phosphate to form 1-acyl-sn-glycerol 3-phosphate (lysophosphatidic acid or LPA). Third, the enzyme 1-acyl-sn-glycerol-3-phosphate acyltransferase converts LPA into phosphatidic acid (PA or 1,2-diacyl-sn-glycerol 3-phosphate) by esterifying an acyl-group to the sn-2 position of the glycerol backbone. PA is then transferred to the inner mitochondrial membrane to continue cardiolipin synthesis. Fourth, magnesium-dependent phosphatidate cytidylyltransferase catalyzes the conversion of PA into CDP-diacylglycerol. Fifth, CDP-diacylglycerol--glycerol-3-phosphate 3-phosphatidyltransferase synthesizes phosphatidylglycerophosphate (PGP). Sixth, phosphatidylglycerophosphatase and protein-tyrosine phosphatase dephosphorylates PGP to form phosphatidylglycerol (PG). Last, cardiolipin synthase catalyzes the synthesis of cardiolipin by transferring a phosphatidyl group from a second CDP-diacylglycerol to PG.

Steps
1. NADH + Dihydroxyacetone phosphate + Hydrogen Ion => NAD + Glycerol 3-phosphate; enzyme: Glycerol-3-phosphate dehydrogenase [NAD(+)], cytoplasmic (gpdh-2)
2. gamma-Linolenoyl-CoA + Glycerol 3-phosphate => Coenzyme A + LPA(18:3(6Z,9Z,12Z)/0:0); enzyme: Probable glycerol-3-phosphate acyltransferase, mitochondrial (acl-6)
3. LPA(18:3(6Z,9Z,12Z)/0:0) + gamma-Linolenoyl-CoA => Coenzyme A + PA(18:3(6Z,9Z,12Z)/18:3(6Z,9Z,12Z)); enzyme: Putative 1-acyl-sn-glycerol-3-phosphate acyltransferase acl-1 (acl-1)
4. Transport: PA(18:3(6Z,9Z,12Z)/18:3(6Z,9Z,12Z)) [Mitochondrial Outer Membrane] => PA(18:3(6Z,9Z,12Z)/18:3(6Z,9Z,12Z)) [Mitochondrial Inner Membrane]
5. Cytidine triphosphate + PA(18:3(6Z,9Z,12Z)/18:3(6Z,9Z,12Z)) => CDP-DG(18:3(6Z,9Z,12Z)/18:3(6Z,9Z,12Z)) + Pyrophosphate; enzyme: Phosphatidate cytidylyltransferase (cdgs-1); EC 2.7.7.41
6. CDP-DG(18:3(6Z,9Z,12Z)/18:3(6Z,9Z,12Z)) + Glycerol 3-phosphate => Cytidine monophosphate + PGP(18:3(6Z,9Z,12Z)/18:3(6Z,9Z,12Z)); enzyme: CDP-diacylglycerol--glycerol-3-phosphate 3-phosphatidyltransferase (pgs-1); EC 2.7.8.5
7. Water + PGP(18:3(6Z,9Z,12Z)/18:3(6Z,9Z,12Z)) => PG(18:3(6Z,9Z,12Z)/18:3(6Z,9Z,12Z)) + Phosphate; enzyme: Uncharacterized protein (F13D11.3)
8. PG(18:3(6Z,9Z,12Z)/18:3(6Z,9Z,12Z)) + CDP-DG(18:3(9Z,12Z,15Z)/18:3(9Z,12Z,15Z)) => Cytidine monophosphate + CL(18:3(6Z,9Z,12Z)/18:3(6Z,9Z,12Z)/18:3(9Z,12Z,15Z)/18:3(9Z,12Z,15Z)); enzyme: Probable cardiolipin synthase (CMP-forming) (crls-1)

Linked pathways
Glycolysis via Dihydroxyacetone phosphate

Proteins
Probable glycerol-3-phosphate dehydrogenase 2 (gpdh-2, P34517); Probable cardiolipin synthase (CMP-forming) (crls-1, O01916); Uncharacterized protein (F13D11.3, Q19388); CDP-diacylglycerol--glycerol-3-phosphate 3-phosphatidyltransferase (pgs-1, Q9BL79); Phosphatidate cytidylyltransferase (cdgs-1, P53439); Putative 1-acyl-sn-glycerol-3-phosphate acyltransferase acl-1 (acl-1, Q93841); Probable glycerol-3-phosphate acyltransferase, mitochondrial (acl-6, Q22949)

Metabolites
CDP-DG(18:3(6Z,9Z,12Z)/18:3(6Z,9Z,12Z)); CDP-DG(18:3(9Z,12Z,15Z)/18:3(9Z,12Z,15Z)); CL(18:3(6Z,9Z,12Z)/18:3(6Z,9Z,12Z)/18:3(9Z,12Z,15Z)/18:3(9Z,12Z,15Z)); Coenzyme A; Cytidine monophosphate; Cytidine triphosphate; Dihydroxyacetone phosphate; Glycerol 3-phosphate; Hydrogen Ion; LPA(18:3(6Z,9Z,12Z)/0:0); NAD; NADH; PA(18:3(6Z,9Z,12Z)/18:3(6Z,9Z,12Z)); PG(18:3(6Z,9Z,12Z)/18:3(6Z,9Z,12Z)); PGP(18:3(6Z,9Z,12Z)/18:3(6Z,9Z,12Z)); Phosphate; Pyrophosphate; Water; gamma-Linolenoyl-CoA